Pentose and glucuronate interconversions in Acinetobacter baumannii NIPH 410
Subsystem of AGORA2 Acinetobacter baumannii NIPH 410, a genome-scale metabolic model of Acinetobacter baumannii NIPH 410, version 2.01. It holds 4 reactions and 6 genes.

- 2,5-Dioxopentanoate + Water + Nicotinamide adenine dinucleotide phosphate ⇌ 2-Oxoglutarate + 2 proton + Nicotinamide adenine dinucleotide phosphate - reduced in the cytosol. 2,5-dioxopentanoate:NADP+ 5-oxidoreductase (EC 1.2.1.3, 1.2.1.26), encoded by F910_RS18785 or F910_RS14755 or F910_RS17545. MetaNetX MNXR5727.
- D-ribulose 5-phosphate(2-) ⇌ D-Arabinose 5-phosphate in the cytosol. arabinose-5-phosphate isomerase (EC 5.3.1.13), encoded by F910_RS17890. MetaNetX MNXR300.
- L-Ribulose 5-phosphate ⇌ L-Xylulose 5-phosphate in the cytosol. L-ribulose-5-phosphate 3-epimerase (EC 5.1.3.22, 5.-.-.-), encoded by 1217634.3.3140_38.peg. MetaNetX MNXR5347.
- D-Xylonate → 2-Dehydro-3-deoxy-D-xylonate + Water in the cytosol. D-Xylonate hydro-lyase (EC 4.2.1.82), encoded by F910_RS14760. MetaNetX MNXR8578.